One subsystem of 1254.353 (emmamglass/ProbioticsAndWomensHealth), a genome-scale metabolic model of Pediococcus acidilactici: 18 reactions and 26 genes.
The model file names no subsystems; reactions are grouped by the subsystem or pathway that their identifiers have in BiGG, VMH, KEGG or MetaCyc, so a group may be only a fragment of its pathway.
Identifiers like paci:A4V11_01795 are KEGG genes, often of other species, which seem to stand in for this genome's matching genes.

reaction | equation | compartment | EC | gene rule | PMID
ATP:(R)-glycerate 2-phosphotransferase | Glycerate + ATP <-> ADP + H+ + 2-Phospho-D-glycerate | cytosol | 2.7.1.-, 2.7.1.165, 2.7.1.31 | paci:A4V11_01795 or paci:A4V11_07700 or caer:CSV91_07250 | -
Gluconokinase | GLCN + ATP <-> ADP + H+ + 6-Phospho-D-gluconate | cytosol | 2.7.1.12 | paci:A4V11_06440 or paci:A4V11_03730 | -
6-Phosphogluconolactonase | 6-phospho-D-glucono-1-5-lactone + H2O <-> 6-Phospho-D-gluconate + H+ | cytosol | 3.1.1.31 | paci:A4V11_02925 | -
Phosphogluconate Dehydrogenase (Decarboxylating) | NADP + 6-Phospho-D-gluconate <-> NADPH + CO2 + D-Ribulose5-phosphate | cytosol | 1.1.1.351, 1.1.1.44 | paci:A4V11_06425 or paci:A4V11_03735 or snu:SPNA45_01674 or paci:A4V11_00810 | -
5-phosphoribose isomerase | ribose-5-phosphate <-> D-Ribulose5-phosphate | cytosol | 5.3.1.6 | paci:A4V11_04935 | -
Erythrose-4-Phosphate Epimerase | D-Ribulose5-phosphate <-> D-Xylulose5-phosphate | cytosol | 5.1.3.1 | paci:A4V11_01095 or cml:BN424_1535 | -
Transketolase | D-Xylulose5-phosphate + alpha-D-Ribose 5-phosphate <-> Glyceraldehyde3-phosphate + Sedoheptulose7-phosphate | cytosol | 2.2.1.1 | apv:Apar_0129 | -
D-Fructose 6-phosphate:D-glyceraldehyde-3-phosphate glycolaldehyde transferase | D-Xylulose5-phosphate + D-Erythrose4-phosphate <-> 6-O-phosphonato-beta-D-fructofuranose + Glyceraldehyde3-phosphate | cytosol | 2.2.1.1 | apv:Apar_0129 | -
2-Deoxy-D-Ribose-5-Phosphate Acetaldehyde-Lyase (D-Glyceraldehyde-3-Phosphate-Forming) | deoxyribose-5-phosphate <-> Acetaldehyde + Glyceraldehyde3-phosphate | cytosol | 4.1.2.4 | paci:A4V11_07630 | -
D-Xylulose 5-Phosphate D-Glyceraldehyde-3-Phosphate-Lyase (Adding Phosphate; Acetyl-Phosphate-Forming) | Phosphate + D-Xylulose5-phosphate -> H2O + Glyceraldehyde3-phosphate + Acetylphosphate | cytosol | 4.1.2.22, 4.1.2.9 | paci:A4V11_08540 | -
Ribokinase | D-Ribose + ATP <-> ADP + H+ + ribose-5-phosphate | cytosol | 2.7.1.15 | mbj:KQ51_01759 or paci:A4V11_03130 or paci:A4V11_05925 | -
5-phosphoribose pyrophosphorylase | ATP + ribose-5-phosphate <-> PRPP + AMP + H+ | cytosol | 2.7.6.1 | paci:A4V11_02775 or paci:A4V11_08210 | -
beta-D-Glucose:NADP+ 1-oxoreductase | NADP + beta-D-Glucose <-> Gluconolactone + NADPH + H+ | cytosol | 1.1.1.119, 1.1.1.47 | paci:A4V11_09255 | -
beta-D-Glucose:NAD+ 1-oxoreductase | NAD + beta-D-Glucose <-> NADH + H+ + Gluconolactone | cytosol | 1.1.1.118, 1.1.1.47 | paci:A4V11_09255 | -
6-phosphoglucose dehydrogenase | NADP + beta-D-Glucose 6-phosphate <-> NADPH + H+ + 6-phospho-D-glucono-1-5-lactone | cytosol | 1.1.1.49 | paci:A4V11_03270 | -
Phosphoglucomutase | Ribose 1-phosphate <-> alpha-D-Ribose 5-phosphate | cytosol | 5.4.2.2, 5.4.2.7 | scou:SCORR_v1c07590 or paci:A4V11_09015 or paci:A4V11_07635 | -
2-Deoxy-D-ribose 1-phosphate 1,5-phosphomutase | deoxyribose-1-phosphate <-> deoxyribose-5-phosphate | cytosol | 5.4.2.7 | paci:A4V11_07635 | -
Deoxyribokinase | ADP + H+ + deoxyribose-5-phosphate <-> Thyminose + ATP | cytosol | 2.7.1.15 | mbj:KQ51_01759 or paci:A4V11_03130 or paci:A4V11_05925 | -

Subsystem: Pentose phosphate pathway